KEGG-3 (Salb-GEM): Arginine biosynthesis
Organism: Streptomyces albus J1074
26 reactions and 44 genes.

1. N2-Acetyl-L-ornithine amidohydrolase, EC 3.5.1.14, 3.5.1.16
   H2O + N-Acetylornithine ⇌ Acetate + L-Ornithine  (system)
   Genes: WP_003950674.1 or WP_003947235.1 or WP_003951910.1
   Note: Included by getKEGGModelFromOrganism (using HMMs)

2. N-acetyl-L-citrulline amidohydrolase, EC 3.5.1.16
   H2O + N-Acetyl-L-citrulline ⇌ Acetate + L-Citrulline  (system)
   Genes: WP_003950674.1 or WP_003947235.1 or WP_003951910.1
   Note: Included by getKEGGModelFromOrganism (using HMMs)

3. L-Arginine iminohydrolase, EC 3.5.3.6
   H2O + L-Arginine ⇌ Ammonia + L-Citrulline  (system)
   Genes: WP_003951526.1 or WP_003951541.1
   Note: Included by getKEGGModelFromOrganism (using HMMs)

4. Carbamoyl-phosphate:L-ornithine carbamoyltransferase, EC 2.1.3.3
   L-Ornithine + Carbamoyl phosphate ⇌ Orthophosphate + L-Citrulline  (system)
   Genes: WP_003951527.1
   Note: Included by getKEGGModelFromOrganism (using HMMs)

5. L-Citrulline:L-aspartate ligase (AMP-forming), EC 6.3.4.5
   ATP + L-Aspartate + L-Citrulline ⇌ Diphosphate + AMP + N-(L-Arginino)succinate  (system)
   Genes: WP_003950827.1
   Note: Included by getKEGGModelFromOrganism (using HMMs)

6. 2-(Nomega-L-arginino)succinate arginine-lyase (fumarate-forming), EC 4.3.2.1
   N-(L-Arginino)succinate ⇌ L-Arginine + Fumarate  (system)
   Genes: WP_003947112.1
   Note: Included by getKEGGModelFromOrganism (using HMMs)

7. L-Arginine amidinohydrolase, EC 3.5.3.1
   H2O + L-Arginine ⇌ L-Ornithine + Urea  (system)
   Genes: WP_003948152.1
   Note: Included by getKEGGModelFromOrganism (using HMMs)

8. N2-Acetyl-L-ornithine:L-glutamate N-acetyltransferase, EC 2.3.1.35
   L-Glutamate + N-Acetylornithine ⇌ L-Ornithine + N-Acetyl-L-glutamate  (system)
   Genes: WP_003947122.1
   Note: Included by getKEGGModelFromOrganism (using HMMs)

9. LysW-L-ornithine carboxypeptidase
   H2O + LysW-L-ornithine ⇌ L-Ornithine + alpha-Aminoadipate carrier protein LysW  (system)
   Genes: WP_003950674.1
   Note: Included by getKEGGModelFromOrganism (using HMMs)

10. acetyl-CoA:L-glutamate N-acetyltransferase, EC 2.3.1.1
   Acetyl-CoA + L-Glutamate ⇌ CoA + N-Acetyl-L-glutamate  (system)
   Genes: WP_003948891.1 or WP_003947122.1 or WP_003947121.1 or WP_003947112.1 or WP_037630013.1
   Note: Included by getKEGGModelFromOrganism (using HMMs)

11. ATP:N-acetyl-L-glutamate 5-phosphotransferase, EC 2.7.2.8
   ATP + N-Acetyl-L-glutamate ⇌ ADP + N-Acetyl-L-glutamate 5-phosphate  (system)
   Genes: WP_003947121.1
   Note: Included by getKEGGModelFromOrganism (using HMMs)

12. N-acetyl-L-glutamate-5-semialdehyde:NADP+ 5-oxidoreductase (phosphrylating), EC 1.2.1.38
   NADP+ + Orthophosphate + N-Acetyl-L-glutamate 5-semialdehyde ⇌ NADPH + H+ + N-Acetyl-L-glutamate 5-phosphate  (system)
   Genes: WP_003947123.1
   Note: Included by getKEGGModelFromOrganism (using HMMs)

13. Urea amidohydrolase, EC 3.5.1.5
   H2O + Urea ⇌ CO2 + 2 Ammonia  (system)
   Genes: WP_003946816.1 or WP_015507924.1 or WP_015507054.1 or WP_010639708.1 or WP_003946817.1 or WP_015507925.1 or WP_008405589.1
   Note: Included by getKEGGModelFromOrganism (using HMMs)

14. Urea:carbon-dioxide ligase (ADP-forming), EC 6.3.4.6
   ATP + Urea + HCO3- ⇌ ADP + Orthophosphate + Urea-1-carboxylate  (system)
   Genes: WP_003948167.1 or WP_015507331.1 or WP_003948354.1
   Note: Included by getKEGGModelFromOrganism (using HMMs)

15. urea-1-carboxylate amidohydrolase, EC 3.5.1.54
   H2O + Urea-1-carboxylate ⇌ 2 CO2 + 2 Ammonia  (system)
   Genes: WP_003951012.1 or WP_015507159.1
   Note: Included by getKEGGModelFromOrganism (using HMMs)

16. carbamoyl-phosphate:N2-acetyl-L-ornithine carbamoyltransferase, EC 2.1.3.9
   Carbamoyl phosphate + N-Acetylornithine ⇌ Orthophosphate + N-Acetyl-L-citrulline  (system)
   Genes: WP_003951527.1
   Note: Included by getKEGGModelFromOrganism (using HMMs)

17. ATP:LysW-L-glutamate 5-phosphotransferase, EC 2.7.2.-
   ATP + LysW-L-glutamate ⇌ ADP + LysW-L-glutamyl 5-phosphate  (system)
   Genes: WP_003947121.1
   Note: Included by getKEGGModelFromOrganism (using HMMs)

18. LysW-L-glutamate-5-semialdehyde:NADP+ 5-oxidoreductase (phosphorylating), EC 1.2.1.-
   NADPH + H+ + LysW-L-glutamyl 5-phosphate ⇌ NADP+ + Orthophosphate + LysW-L-glutamate 5-semialdehyde  (system)
   Genes: WP_003947123.1
   Note: Included by getKEGGModelFromOrganism (using HMMs)

19. LysW-L-ornithine:2-oxoglutarate 5-aminotransferase, EC 2.6.1.-
   L-Glutamate + LysW-L-glutamate 5-semialdehyde ⇌ 2-Oxoglutarate + LysW-L-ornithine  (system)
   Genes: WP_003948468.1 or WP_003947120.1
   Note: Included by getKEGGModelFromOrganism (using HMMs)

20. L-glutamate:NAD+ oxidoreductase (deaminating), EC 1.4.1.2, 1.4.1.3
   H2O + NAD+ + L-Glutamate ⇌ NADH + Ammonia + 2-Oxoglutarate + H+  (system)
   Genes: WP_003949116.1 or WP_003950470.1
   Note: Included by getKEGGModelFromOrganism (using HMMs)

21. L-Glutamate:NADP+ oxidoreductase (deaminating), EC 1.4.1.3, 1.4.1.4, 1.4.1.13
   H2O + NADP+ + L-Glutamate ⇌ NADPH + Ammonia + 2-Oxoglutarate + H+  (system)
   Genes: WP_003949116.1 or WP_015508038.1 or WP_003947522.1
   Note: Included by getKEGGModelFromOrganism (using HMMs)

22. L-Alanine:2-oxoglutarate aminotransferase, EC 2.6.1.2
   2-Oxoglutarate + L-Alanine ⇌ Pyruvate + L-Glutamate  (system)
   Genes: WP_003948307.1 or WP_003949840.1
   Note: Included by getKEGGModelFromOrganism (using HMMs)

23. L-Glutamate:ammonia ligase (ADP-forming), EC 6.3.1.2
   ATP + Ammonia + L-Glutamate ⇌ ADP + Orthophosphate + L-Glutamine  (system)
   Genes: WP_003947745.1 or WP_015507994.1 or WP_003947693.1 or WP_003947167.1
   Note: Included by getKEGGModelFromOrganism (using HMMs)

24. L-glutamine amidohydrolase, EC 1.4.1.13, 1.4.7.1, 3.5.1.2, 3.5.1.38
   H2O + L-Glutamine ⇌ Ammonia + L-Glutamate  (system)
   Genes: WP_003951445.1 or WP_003948515.1 or WP_003947027.1 or WP_015508170.1
   Note: Included by getKEGGModelFromOrganism (using HMMs)

25. L-Aspartate:2-oxoglutarate aminotransferase, EC 2.6.1.1
   2-Oxoglutarate + L-Aspartate ⇌ L-Glutamate + Oxaloacetate  (system)
   Genes: WP_003948665.1 or WP_003949184.1
   Note: Included by getKEGGModelFromOrganism (using HMMs)

26. N2-Acetyl-L-ornithine:2-oxoglutarate aminotransferase, EC 2.6.1.11
   2-Oxoglutarate + N-Acetylornithine ⇌ L-Glutamate + N-Acetyl-L-glutamate 5-semialdehyde  (system)
   Genes: WP_003947120.1
   Note: Included by getKEGGModelFromOrganism (using HMMs)

Genes: WP_003951012.1, WP_015507159.1, WP_003946816.1, WP_015507924.1, WP_015507054.1, WP_010639708.1, WP_003946817.1, WP_015507925.1, WP_008405589.1, WP_003949116.1, WP_003950470.1, WP_015508038.1, WP_003947522.1, WP_003947745.1, WP_015507994.1, WP_003947693.1, WP_003947167.1, WP_003951445.1, WP_003948515.1, WP_003947027.1, WP_015508170.1, WP_003948307.1, WP_003949840.1, WP_003948891.1, WP_003947122.1, WP_003947121.1, WP_003947112.1, WP_037630013.1, WP_003948665.1, WP_003949184.1, WP_003948152.1, WP_003951526.1, WP_003951541.1, WP_003950674.1, WP_003947235.1, WP_003951910.1, WP_003948167.1, WP_015507331.1, WP_003948354.1, WP_003951527.1, WP_003950827.1, WP_003947120.1, WP_003947123.1, WP_003948468.1